Fatty Acid Metabolism in an organism or community that the file does not name
Subsystem of SRR9205961.asm1 (Gibbons-Lab/2021_microbiome_course_data), a genome-scale metabolic model of an organism or community that the file does not name. It holds 16 reactions and 6 genes.
The model file names no subsystems; reactions are grouped by the subsystem or pathway that their identifiers have in BiGG, VMH, KEGG or MetaCyc, so a group may be only a fragment of its pathway.

reaction | equation | compartment | EC | gene rule | PMID
Fatty acid  CoA ligase  tetradecenoate | ATP + Coenzyme A + Tetradecenoate (n-C14:1) -> AMP + Diphosphate + Tetradecenoyl-CoA (n-C14:1CoA) | cytosol | 6.2.1.3 | k141_55_73 or k141_62_121 or k141_65_59 | -
Fatty acid  CoA ligase  hexanoate | ATP + Coenzyme A + Hexanoate (n-C6:0) -> AMP + Hexanoyl-CoA (n-C6:0CoA) + Diphosphate | cytosol | - | k141_55_73 | -
Malonyl-CoA Decarboxylase cytoplasmic | H+ + Malonyl CoA -> Acetyl-CoA + CO2 | cytosol | 4.1.1.9 | k141_30_104 | -
Fatty acid synthase  n C80   lumped reaction | Acetyl-CoA + 8 H+ + 3 Malonyl CoA + 6 Nicotinamide adenine dinucleotide phosphate - reduced -> 3 CO2 + 4 Coenzyme A + 2 H2O + 6 Nicotinamide adenine dinucleotide phosphate + Octanoate (n-C8:0) | cytosol | 2.3.1.85 | k141_45_57 | -
Fatty acid synthase  n C100 | 3 H+ + Malonyl CoA + 2 Nicotinamide adenine dinucleotide phosphate - reduced + Octanoate (n-C8:0) -> CO2 + Coenzyme A + Decanoate (n-C10:0) + H2O + 2 Nicotinamide adenine dinucleotide phosphate | cytosol | 2.3.1.85 | k141_45_57 | -
Fatty acid synthase  n C120 | Decanoate (n-C10:0) + 3 H+ + Malonyl CoA + 2 Nicotinamide adenine dinucleotide phosphate - reduced -> CO2 + Coenzyme A + Dodecanoate (n-C12:0) + H2O + 2 Nicotinamide adenine dinucleotide phosphate | cytosol | 2.3.1.85 | k141_45_57 | -
Fatty acid synthase  n C140 | Dodecanoate (n-C12:0) + 3 H+ + Malonyl CoA + 2 Nicotinamide adenine dinucleotide phosphate - reduced -> CO2 + Coenzyme A + H2O + 2 Nicotinamide adenine dinucleotide phosphate + Tetradecanoate (n-C14:0) | cytosol | 2.3.1.85 | k141_11_24 or k141_45_57 | -
Fatty acid synthase  n C160 | 3 H+ + Malonyl CoA + 2 Nicotinamide adenine dinucleotide phosphate - reduced + Tetradecanoate (n-C14:0) -> CO2 + Coenzyme A + H2O + Hexadecanoate (n-C16:0) + 2 Nicotinamide adenine dinucleotide phosphate | cytosol | 2.3.1.85 | k141_45_57 | -
Fatty acid synthase  n C180 | 3 H+ + Hexadecanoate (n-C16:0) + Malonyl CoA + 2 Nicotinamide adenine dinucleotide phosphate - reduced -> CO2 + Coenzyme A + H2O + 2 Nicotinamide adenine dinucleotide phosphate + Octadecanoate (n-C18:0) | cytosol | 2.3.1.85 | k141_45_57 | -
Fatty acid oxidation (octadecanoate) | ATP + 9 Coenzyme A + 8 Flavin adenine dinucleotide oxidized + 8 H2O + 8 Nicotinamide adenine dinucleotide + Octadecanoate (n-C18:0) -> 9 Acetyl-CoA + AMP + 8 Flavin adenine dinucleotide reduced + 8 H+ + 8 Nicotinamide adenine dinucleotide - reduced + Diphosphate | cytosol | - | - | -
Fatty acid synthase  n C181 | 4 H+ + Hexadecanoate (n-C16:0) + Malonyl CoA + 3 Nicotinamide adenine dinucleotide phosphate - reduced + O2 -> CO2 + Coenzyme A + 3 H2O + 3 Nicotinamide adenine dinucleotide phosphate + Octadecenoate (n-C18:1) | cytosol | - | k141_45_57 | -
Fatty acid synthase  n C161 | 4 H+ + Malonyl CoA + 3 Nicotinamide adenine dinucleotide phosphate - reduced + O2 + Tetradecanoate (n-C14:0) -> CO2 + Coenzyme A + 3 H2O + Hexadecenoate (n-C16:1) + 3 Nicotinamide adenine dinucleotide phosphate | cytosol | - | k141_45_57 | -
FAO11 | ATP + 8 Coenzyme A + 6 Flavin adenine dinucleotide oxidized + 7 H2O + Hexadecenoate (n-C16:1) + 7 Nicotinamide adenine dinucleotide -> 8 Acetyl-CoA + AMP + 6 Flavin adenine dinucleotide reduced + 7 H+ + 7 Nicotinamide adenine dinucleotide - reduced + Diphosphate | cytosol | - | - | -
Long-Chain-Fatty-Acid Coenzyme A Ligase | ATP + Coenzyme A + Dodecanoate (n-C12:0) -> AMP + Dodecanoyl-CoA (n-C12:0CoA) + Diphosphate | cytosol | - | k141_55_73 or k141_62_121 or k141_65_59 | -
Fatty acid CoA thioesterase  pentanoate | H2O + Pentanoyl-CoA -> Coenzyme A + H+ + Pentanoate | cytosol | - | - | -
Fatty acid  CoA ligase  pentanoate | ATP + Coenzyme A + Pentanoate -> AMP + Diphosphate + Pentanoyl-CoA | cytosol | - | k141_55_73 | -

Genes: k141_55_73, k141_62_121, k141_65_59, k141_45_57, k141_11_24, k141_30_104